Model Exported from COBRA Toolbox (emilpaulitz/PCM): Phylloquinone biosynthesis
Organism: an organism or community that the file does not name
11 reactions and 2 genes.

- (1R,6R)-6-Hydroxy-2-succinylcyclohexa-2,4-diene-1-carboxylate -> H2O, water + 2-Succinylbenzoate in the chloroplast. (1R,6R)-6-hydroxy-2-succinylcyclohexa-2,4-diene-1-carboxylate hydrolyase (2-succinylbenzoate-forming) (EC 4.2.1.113), encoded by At1g68890/At1g68900. Imported from aragem model, gpr from Uniprot
- O2, oxygen + 2 1,4-Dihydroxy-2-naphthoate <-> 2 H2O, water + 2 2-Carboxy-1,4-naphthoquinone in the chloroplast. R12254, no gene assigned. Modified to account for stoichiometry; Mechanism unknown
- H2O, water + 1,4-Dihydroxy-2-naphthoyl-CoA <-> CoA + 4 H+, proton + 1,4-Dihydroxy-2-naphthoate in the chloroplast. 1,4-dihydroxy-2-naphthoyl-CoA hydrolase (EC 3.1.2.28), no gene assigned.
- alpha-Ketoglutarate, 2-Oxoglutarate + 2 H+, proton + Isochorismate -> CO2, carbon dioxide + 2-Succinyl-5-enolpyruvyl-6-hydroxy-3-cyclohexene-1-carboxylate in the chloroplast. 2-succinyl-5-enolpyruvyl-6-hydroxy-3-cyclohexene-1-carboxylate synthase (EC 2.2.1.9), encoded by At1g68890/At1g68900. Imported from aragem model, gpr from Uniprot
- 2-Succinyl-5-enolpyruvyl-6-hydroxy-3-cyclohexene-1-carboxylate -> Pyruvate + H+, proton + (1R,6R)-6-Hydroxy-2-succinylcyclohexa-2,4-diene-1-carboxylate in the chloroplast. 2-succinyl-6-hydroxy-2,4-cyclohexadiene-1-carboxylate synthase (EC 4.2.99.20), encoded by At1g68890/At1g68900. Imported from aragem model, gpr from Uniprot
- Adenosine 5-triphosphate + CoA + 3 H+, proton + 2-Succinylbenzoate -> Diphosphate, Pyrophosphate + Adenosine 5-monophosphate + 2-Succinylbenzoyl-CoA in the chloroplast. O-succinylbenzoate:CoA ligase (AMP-forming) (EC 6.2.1.26), encoded by At1g30520. Imported from aragem model, gpr from Uniprot
- 2-Succinylbenzoyl-CoA -> H2O, water + 1,4-Dihydroxy-2-naphthoyl-CoA in the chloroplast. 4-(2-carboxyphenyl)-4-oxobutanoyl-CoA dehydratase (cyclizing) (EC 4.1.3.36), no gene assigned. Evidence and GPR from Uniprot or BRENDA
- NADPH + H+, proton + Oxidized dithiothreitol -> NADP+ + Dithiothreitol in the chloroplast. dithiothreitol reductase; mechanism unknown; required forphylloquinone biosynthesis, no gene assigned.
- Vitamin K1 epoxide + Dithiothreitol -> H2O, water + Phylloquinone + Oxidized dithiothreitol in the chloroplast. phylloquinone:oxidized-dithiothreitol oxidoreductase (EC 1.17.4.4), no gene assigned.
- O2, oxygen + CO2, carbon dioxide + Phylloquinol + Gla protein precursor -> H2O, water + Vitamin K1 epoxide + Gla protein in the chloroplast. peptidyl-glutamate 4-carboxylase (2-methyl-3-phytyl-1,4-naphthoquinone-epoxidizing) (EC 4.1.1.90), no gene assigned.
- Gla protein -> CO2, carbon dioxide + Gla protein precursor in the chloroplast. recycling of Gla protein precursor; mechanism unknown; required for phylloquinone biosynthesis, no gene assigned.

Genes: At1g68890/At1g68900, At1g30520